glutathione-glutaredoxin redox reactions in an organism or community that the file does not name
Subsystem of BV (cumbof/muODE), a genome-scale metabolic model of an organism or community that the file does not name. It holds 3 reactions.

reaction | equation | compartment | EC | gene rule | PMID
Glutathione:protein-disulfide oxidoreductase | 2 GSH + Insulin <=> Oxidized glutathione + Insulin dithiol | cytosol | 1.8.4.2 | - | -
Glutathione:protein-disulfide oxidoreductase | Oxidized glutathione + Protein dithiol <=> 2 GSH + Protein disulfide | cytosol | 1.8.4.2 | - | -
glutaredoxin reductase | 2 GSH + glutaredoxin (oxidized) <=> Oxidized glutathione + glutaredoxin (reduced) | cytosol | 1.8.4.2 | - | -